ethylene glycol biosynthesis (engineered) in an organism or community that the file does not name
Subsystem of GCA_900106755.1 (dienerlab/2026_strain_course), a genome-scale metabolic model of an organism or community that the file does not name. It holds 5 reactions and 5 genes.

reaction | equation | compartment | EC | gene rule | PMID
Ethanol:NADP+ oxidoreductase | NADP + Ethanol <-> H+ + NADPH + Acetaldehyde | cytosol | 1.1.1.2 | FNNN01000005_1_111 or FNNN01000015_1_101 or FNNN01000020_1_7 or FNNN01000042_1_20 | -
Glycerol:NADP+ oxidoreductase | NADP + Glycerol <-> H+ + NADPH + D-Glyceraldehyde | cytosol | 1.1.1.21 | FNNN01000005_1_111 or FNNN01000006_1_124 or FNNN01000015_1_101 or FNNN01000020_1_7 or FNNN01000042_1_20 | -
(R)-Mevalonate:NADP+ oxidoreductase | NADPH + Mevaldate -> NADP + Mevalonic acid | cytosol | 1.1.1.2 | FNNN01000005_1_111 or FNNN01000015_1_101 or FNNN01000020_1_7 or FNNN01000042_1_20 | -
indole-3-ethanol:NADP+ oxidoreductase | NADP + Tryptophol <-> H+ + NADPH + Indoleacetaldehyde | cytosol | 1.1.1.2 | FNNN01000005_1_111 or FNNN01000015_1_101 or FNNN01000020_1_7 or FNNN01000042_1_20 | -
6-Hydroxyhexanoate:NADP+ oxidoreductase | NADP + 6-Hydroxyhexanoate <-> H+ + NADPH + 6-Oxohexanoate | cytosol | 1.1.1.2 | FNNN01000005_1_111 or FNNN01000015_1_101 or FNNN01000020_1_7 or FNNN01000042_1_20 | -